One subsystem of P2_G9 (Mvgnu/glyclact), a genome-scale metabolic model of an organism or community that the file does not name: 3 reactions and 1 gene.
The model file names no subsystems; reactions are grouped by the subsystem or pathway that their identifiers have in BiGG, VMH, KEGG or MetaCyc, so a group may be only a fragment of its pathway.

1. Aminoacetaldehyde oxidation
   Aminoacetaldehyde + H2O + NAD+ ⇌ Glycine + 2 H+ + NADH  (cytosol)

2. Adenosine 5'-phosphosulfate reductase;, EC 1.8.4.10
   Adenosine 5'-phosphosulfate + Reduced thioredoxin → AMP + 2 H+ + Sulfite + Oxidized thioredoxin  (cytosol)
   Genes: KEHDBFFF_00197

3. Thiosulfate Reductase, EC 2.8.1.3
   Oxidized glutathione + Hydrogen sulfide + Sulfite → 2 Reduced glutathione + Thiosulfate  (cytosol)

Subsystem: Sulfur metabolism